A KEGG organism pathway
Organism: Enterobacter cloacae ECNIH4 (Prokaryotes > Bacteria > Enterobacteria > Enterobacter)
Derived from the reference map by orthology, which does not show that the pathway is active here.

## Interactions and regulation (reference wiring, genes placed by orthology)
- Key: -> activation, -| inhibition, => induced expression, =| repressed expression, --- binding, -+- dissociation, ..> indirect effect, -/- lost interaction, ... state change.
- ECNIH4_18120 [MMAB] -> Cob(II)alamin (binding/association)

## Genes
- ECNIH4_18120: ATP--cobalamin adenosyltransferase [K00798; EC 2.5.1.17]
- metH (ECNIH4_21595): B12-dependent methionine synthase [K00548; EC 2.1.1.13]

The pathway described above: Cobalamin transport and metabolism - Enterobacter cloacae ECNIH4
KEGG pathway ecln04980
Class: Organismal Systems > Digestive system
